Porphyrin and chlorophyll metabolism in Bordetella bronchiseptica (strain MO149)
Subsystem of Path2Models BMID000000142298, a genome-scale metabolic model of Bordetella bronchiseptica (strain MO149). It holds 18 reactions and 16 genes.
The model assigns no subsystems; reactions are grouped by the KEGG pathway of their KEGG reaction, so a group may be only a fragment of its pathway. Arrows are two-way because the pipeline did not curate directions.

1. protoheme IX farnesyltransferase (MNXR55622_i), EC 2.5.1.-
   H2O + heme b + Farnesyl diphosphate <-> diphosphate(3-) + ferroheme o  (intracellular)
   Genes: BN115_4491

2. R07412 (MNXR2936_i)
   ferroheme o <-> heme a  (intracellular)
   Genes: BN115_4492

3. L-glutamate:tRNA(Glu) ligase (AMP-forming) (MNXR48752_i), EC 6.1.1.17, 6.1.1.24
   ATP + L-glutamate + tRNA(Glu) <-> diphosphate(3-) + AMP + L-glutamyl-tRNA(Glu)  (intracellular)
   Genes: BN115_4047

4. L-glutamate-semialdehyde: NADP+ oxidoreductase(L-glutamyl-tRNA(Glu)-forming) (MNXR48203_i), EC 1.2.1.70
   H(+) + NADPH + L-glutamyl-tRNA(Glu) <-> (S)-4-amino-5-oxopentanoic acid zwitterion + NADP(+) + tRNA(Glu)  (intracellular)
   Genes: BN115_0368

5. (S)-4-Amino-5-oxopentanoate 4,5-aminomutase (MNXR2422_i), EC 5.4.3.8
   5-aminolevulinate <-> (S)-4-amino-5-oxopentanoic acid zwitterion  (intracellular)
   Genes: BN115_4085

6. protoheme ferro-lyase (protoporphyrin-forming) (MNXR55401_i), EC 4.99.1.1
   2 H(+) + heme b <-> Fe(2+) + Protoporphyrin  (intracellular)
   Genes: BN115_3614

7. S-Adenosyl-L-methionine:uroporphyrin-III C-methyltransferase (MNXR55914_i), EC 4.99.1.4
   H(+) + 2 H(+) + siroheme <-> Fe(2+) + sirohydrochlorin  (intracellular)
   Genes: BN115_1325

8. S-Adenosyl-L-methionine:uroporphyrin-III C-methyltransferase (MNXR32398_i), EC 1.3.1.76, 2.1.1.107
   H(+) + NADH(2-) + sirohydrochlorin <-> NAD(+) + dihydrosirohydrochlorin  (intracellular)
   Genes: BN115_1325

9. S-adenosyl-L-methionine:uroporphyrin-III C-methyltransferase (MNXR32574_i), EC 2.1.1.107
   H(+) + 2 S-adenosyl-L-homocysteine + dihydrosirohydrochlorin <-> 2 S-adenosyl-L-methionine + uroporphyrinogen III(8-)  (intracellular)
   Genes: BN115_1325 or BN115_2949

10. coproporphyrinogen-III:S-adenosyl-L-methionine oxidoreductase(decarboxylating) (MNXR1273_i), EC 1.3.99.22
   2 CO(2) + 2 5'-deoxyadenosine + protoporphyrinogen(2-) + 2 L-methionine zwitterion <-> 2 S-adenosyl-L-methionine + coproporphyrinogen III(4-)  (intracellular)
   Genes: BN115_2192 or BN115_2889 or BN115_3167

11. Coproporphyrinogen:oxygen oxidoreductase(decarboxylating) (MNXR1272_i), EC 1.3.3.3
   2 H(+) + dioxygen + coproporphyrinogen III(4-) <-> 2 CO(2) + 2 H2O + protoporphyrinogen(2-)  (intracellular)
   Genes: BN115_3167 or BN115_2192 or BN115_2889

12. Uroporphyrinogen-III carboxy-lyase (MNXR5288_i), EC 4.1.1.37
   4 H(+) + uroporphyrinogen III(8-) <-> 4 CO(2) + coproporphyrinogen III(4-)  (intracellular)
   Genes: BN115_4278

13. Uroporphyrinogen I carboxy-lyase (MNXR5289_i), EC 4.1.1.37
   4 H(+) + uroporphyrinogen I <-> 4 CO(2) + coproporphyrinogen I  (intracellular)
   Genes: BN115_4278

14. Hydroxymethylbilane hydro-lyase(cyclizing) (MNXR5287_i), EC 4.2.1.75
   H2O + uroporphyrinogen III(8-) <-> preuroporphyrinogen(8-)  (intracellular)
   Genes: BN115_2950

15. porphobilinogen:(4-[2-carboxyethyl]-3-[carboxymethyl]pyrrol-2-yl)methyltransferase (hydrolysing) (MNXR2980_i), EC 2.5.1.61, 4.2.1.24, 4.3.1.8
   H2O + 4 porphobilinogen(1-) <-> 4 NH4(+) + preuroporphyrinogen(8-)  (intracellular)
   Genes: BN115_2951

16. 5-aminolevulinate hydro-lyase (adding 5-aminolevulinate and cyclizing; porphobilinogen-forming) (MNXR4380_i), EC 4.2.1.24
   H(+) + 2 H2O + porphobilinogen(1-) <-> 2 5-aminolevulinate  (intracellular)
   Genes: BN115_0061

17. ATP:cob(I)yrinic acid-a,c-diamide Cobeta-adenosyltransferase (MNXR55175_i), EC 2.5.1.17
   H(+) + ATP + Cob(I)yrinate a,c diamide <-> adenosylcob(III)yrinate a,c-diamide + triphosphate(4-)  (intracellular)
   Genes: BN115_0165

18. ATP:cobinamide Cobeta-adenosyltransferase (MNXR1053_i), EC 2.5.1.17
   H(+) + cob(I)inamide + ATP <-> triphosphate(4-) + adenosylcobinamide  (intracellular)
   Genes: BN115_0165

Genes: BN115_2192, BN115_2889, BN115_3167, BN115_4491, BN115_3614, BN115_4278, BN115_2950, BN115_1325, BN115_2949, BN115_2951, BN115_0061, BN115_4085, BN115_0368, BN115_4047, BN115_0165, BN115_4492